Cardiolipin Biosynthesis CL(i-13:0/i-22:0/i-21:0/i-16:0) (SMP0060458, PW061408)

Organism: Homo sapiens
Category: Metabolite Pathway / Disease

Description
Cardiolipin (CL) is an important component of the inner mitochondrial membrane where it constitutes about 20% of the total lipid composition. It is essential for the optimal function of numerous enzymes that are involved in mitochondrial energy metabolism. (Wikipedia) Cardiolipin biosynthesis occurs mainly in the mitochondria, but there also exists an alternative synthesis route for CDP-diacylglycerol that takes place in the endoplasmic reticulum. This second route may supplement this pathway. All membrane-localized enzymes are coloured dark green in the image. First, dihydroxyacetone phosphate (or glycerone phosphate) from glycolysis is used by the cytosolic enzyme glycerol-3-phosphate dehydrogenase [NAD(+)] to synthesize sn-glycerol 3-phosphate. Second, the mitochondrial outer membrane enzyme glycerol-3-phosphate acyltransferase esterifies an acyl-group to the sn-1 position of sn-glycerol 3-phosphate to form 1-acyl-sn-glycerol 3-phosphate (lysophosphatidic acid or LPA). Third, the enzyme 1-acyl-sn-glycerol-3-phosphate acyltransferase converts LPA into phosphatidic acid (PA or 1,2-diacyl-sn-glycerol 3-phosphate) by esterifying an acyl-group to the sn-2 position of the glycerol backbone. PA is then transferred to the inner mitochondrial membrane to continue cardiolipin synthesis. Fourth, magnesium-dependent phosphatidate cytidylyltransferase catalyzes the conversion of PA into CDP-diacylglycerol. Fifth, CDP-diacylglycerol--glycerol-3-phosphate 3-phosphatidyltransferase synthesizes phosphatidylglycerophosphate (PGP). Sixth, phosphatidylglycerophosphatase and protein-tyrosine phosphatase dephosphorylates PGP to form phosphatidylglycerol (PG). Last, cardiolipin synthase catalyzes the synthesis of cardiolipin by transferring a phosphatidyl group from a second CDP-diacylglycerol to PG. It requires a divalent metal cation cofactor. Newly synthesized cardiolipins undergo remodeling, a process carried out by the enzyme tafazzin. A mutated tafazzin gene disrupts this post-synthetic remodeling and causes Barth syndrome (BTHS), an X-linked human disease (PMID: 16973164). BTHS patients seem to lack acyl specificity and consequently, many potential cardiolipin species can exist (PMID: 16226238).

Reactions and transport
1. NADH + Dihydroxyacetone phosphate + Hydrogen Ion => NAD + Glycerol 3-phosphate; catalysed by Glycerol-3-phosphate dehydrogenase [NAD(+)], cytoplasmic (GPD1)
2. Isotridecanoyl-CoA + Glycerol 3-phosphate => Coenzyme A + LPA(i-13:0/0:0); catalysed by Glycerol-3-phosphate acyltransferase 1, mitochondrial (GPAM)
3. LPA(i-13:0/0:0) + Isodocosanoyl-CoA => Coenzyme A + PA(i-13:0/i-22:0); catalysed by 1-acyl-sn-glycerol-3-phosphate acyltransferase epsilon (AGPAT5)
4. Cytidine triphosphate + PA(i-13:0/i-22:0) => CDP-DG(i-13:0/i-22:0) + Pyrophosphate; catalysed by Phosphatidate cytidylyltransferase 2 (CDS2); EC 2.7.7.41
5. CDP-DG(i-13:0/i-22:0) + Glycerol 3-phosphate => Cytidine monophosphate + PGP(i-13:0/i-22:0); catalysed by CDP-diacylglycerol--glycerol-3-phosphate 3-phosphatidyltransferase, mitochondrial (PGS1); EC 2.7.8.5
6. Water + PGP(i-13:0/i-22:0) => PG(i-13:0/i-22:0) + Phosphate; catalysed by Phosphatidylglycerophosphatase and protein-tyrosine phosphatase 1 (PTPMT1)
7. PG(i-13:0/i-22:0) + CDP-DG(i-21:0/i-16:0) => Cytidine monophosphate + CL(i-13:0/i-22:0/i-21:0/i-16:0); catalysed by Cardiolipin synthase (CRLS1)

Linked pathways
Glycolysis via Dihydroxyacetone phosphate

Proteins
Phosphatidate cytidylyltransferase 2 (CDS2, O95674); Cardiolipin synthase (CRLS1, Q9UJA2); CDP-diacylglycerol--glycerol-3-phosphate 3-phosphatidyltransferase, mitochondrial (PGS1, Q32NB8); Glycerol-3-phosphate acyltransferase 1, mitochondrial (GPAM, Q9HCL2); Glycerol-3-phosphate dehydrogenase [NAD(+)], cytoplasmic (GPD1, P21695); Phosphatidylglycerophosphatase and protein-tyrosine phosphatase 1 (PTPMT1, Q8WUK0); 1-acyl-sn-glycerol-3-phosphate acyltransferase epsilon (AGPAT5, Q9NUQ2)

Metabolites
CDP-DG(i-13:0/i-22:0); CDP-DG(i-21:0/i-16:0); CL(i-13:0/i-22:0/i-21:0/i-16:0); Coenzyme A; Cytidine monophosphate; Cytidine triphosphate; Dihydroxyacetone phosphate; Glycerol 3-phosphate; Hydrogen Ion; Isodocosanoyl-CoA; Isotridecanoyl-CoA; LPA(i-13:0/0:0); NAD; NADH; PA(i-13:0/i-22:0); PG(i-13:0/i-22:0); PGP(i-13:0/i-22:0); Phosphate; Pyrophosphate; Water

References
PMID 16678169, PMID 21173190, PMID 22409430, PMID 18238778, PMID 16460752, PMID 24549054, PMID 7772607, PMID 14702039, PMID 17974005